A KEGG organism pathway
Organism: Halomonas sp. BDJS001 (Prokaryotes > Bacteria > other Gammaproteobacteria > Halomonas)
The steps and any description are KEGG's general ones. This genome's genes are matched to them by orthology.

[Reaction sequence 1]
1) Phosphoenolpyruvate + D-Erythrose 4-phosphate => 2-Dehydro-3-deoxy-D-arabino-heptonate 7-phosphate. Phosphoenolpyruvate + D-Erythrose 4-phosphate + H2O <=> 2-Dehydro-3-deoxy-D-arabino-heptonate 7-phosphate + Orthophosphate (R01826, EC 2.5.1.54). Catalysed by 3-deoxy-7-phosphoheptulonate synthase: OM794_02795, OM794_08780.
2) 2-Dehydro-3-deoxy-D-arabino-heptonate 7-phosphate => 3-Dehydroquinate. 2-Dehydro-3-deoxy-D-arabino-heptonate 7-phosphate <=> 3-Dehydroquinate + Orthophosphate (R03083, EC 4.2.3.4). Catalysed by 3-dehydroquinate synthase: aroB (OM794_03675).
3) 3-Dehydroquinate => 3-Dehydroshikimate. 3-Dehydroquinate <=> 3-Dehydroshikimate + H2O (R03084, EC 4.2.1.10). Catalysed by 3-dehydroquinate dehydratase II: OM794_20255, aroQ (OM794_22390), aroQ (OM794_22570).
4) 3-Dehydroshikimate => Shikimate. Shikimate + NADP+ <=> 3-Dehydroshikimate + NADPH + H+ (R02413, EC 1.1.1.25). Catalysed by shikimate dehydrogenase: aroE (OM794_03245).
5) Shikimate => Shikimate 3-phosphate. ATP + Shikimate <=> ADP + Shikimate 3-phosphate (R02412, EC 2.7.1.71). Catalysed by shikimate kinase: aroK (OM794_03670).
6) Shikimate 3-phosphate => 5-O-(1-Carboxyvinyl)-3-phosphoshikimate. Phosphoenolpyruvate + Shikimate 3-phosphate <=> Orthophosphate + 5-O-(1-Carboxyvinyl)-3-phosphoshikimate (R03460, EC 2.5.1.19). Catalysed by cyclohexadieny/prephenate dehydrogenase / 3-phosphoshikimate 1-carboxyvinyltransferase: OM794_09800.
7) 5-O-(1-Carboxyvinyl)-3-phosphoshikimate => Chorismate. 5-O-(1-Carboxyvinyl)-3-phosphoshikimate <=> Chorismate + Orthophosphate (R01714, EC 4.2.3.5). Catalysed by chorismate synthase: aroC (OM794_14160).

[Reaction sequence 2 (genes listed for only part of it)]
1) 5-Phospho-alpha-D-ribose 1-diphosphate => 1-(5-Phospho-D-ribosyl)-ATP. 1-(5-Phospho-D-ribosyl)-ATP + Diphosphate <=> ATP + 5-Phospho-alpha-D-ribose 1-diphosphate (R01071, EC 2.4.2.17). Catalysed by ATP phosphoribosyltransferase: hisG (OM794_08310); ATP phosphoribosyltransferase regulatory subunit: OM794_08095.
2) 1-(5-Phospho-D-ribosyl)-ATP => Phosphoribosyl-AMP. 1-(5-Phospho-D-ribosyl)-ATP + H2O <=> Phosphoribosyl-AMP + Diphosphate (R04035, EC 3.6.1.31). Catalysed by phosphoribosyl-ATP pyrophosphohydrolase: OM794_17420.
3) Phosphoribosyl-AMP => 5-(5-Phospho-D-ribosylaminoformimino)-1-(5-phosphoribosyl)-imidazole-4-carboxamide. Phosphoribosyl-AMP + H2O <=> 5-(5-Phospho-D-ribosylaminoformimino)-1-(5-phosphoribosyl)-imidazole-4-carboxamide (R04037, EC 3.5.4.19). Catalysed by phosphoribosyl-AMP cyclohydrolase: hisI (OM794_10970).
4) 5-(5-Phospho-D-ribosylaminoformimino)-1-(5-phosphoribosyl)-imidazole-4-carboxamide <=> N-(5'-Phospho-D-1'-ribulosylformimino)-5-amino-1-(5''-phospho-D-ribosyl)-4-imidazolecarboxamide (R04640, EC 5.3.1.16). Catalysed by phosphoribosylformimino-5-aminoimidazole carboxamide ribotide isomerase: hisA (OM794_17755).
5) N-(5'-Phospho-D-1'-ribulosylformimino)-5-amino-1-(5''-phospho-D-ribosyl)-4-imidazolecarboxamide => D-erythro-1-(Imidazol-4-yl)glycerol 3-phosphate. N-(5'-Phospho-D-1'-ribulosylformimino)-5-amino-1-(5''-phospho-D-ribosyl)-4-imidazolecarboxamide + L-Glutamine <=> D-erythro-1-(Imidazol-4-yl)glycerol 3-phosphate + 1-(5'-Phosphoribosyl)-5-amino-4-imidazolecarboxamide + L-Glutamate (R04558, EC 4.3.2.10). Catalysed by imidazole glycerol-phosphate synthase subunit HisF: hisF (OM794_17760); imidazole glycerol-phosphate synthase subunit HisH: hisH (OM794_17750).
6) D-erythro-1-(Imidazol-4-yl)glycerol 3-phosphate => 3-(Imidazol-4-yl)-2-oxopropyl phosphate. D-erythro-1-(Imidazol-4-yl)glycerol 3-phosphate <=> 3-(Imidazol-4-yl)-2-oxopropyl phosphate + H2O (R03457, EC 4.2.1.19). Catalysed by imidazoleglycerol-phosphate dehydratase: hisB (OM794_17745).
7) 3-(Imidazol-4-yl)-2-oxopropyl phosphate => L-Histidinol phosphate. L-Histidinol phosphate + 2-Oxoglutarate <=> 3-(Imidazol-4-yl)-2-oxopropyl phosphate + L-Glutamate (R03243, EC 2.6.1.9). Catalysed by histidinol-phosphate aminotransferase: OM794_03420, hisC (OM794_07545), hisC (OM794_17800).
8) L-Histidinol phosphate => L-Histidinol. Reaction R03013. No gene is listed for this step.
9) L-Histidinol => L-Histidinal. L-Histidinol + NAD+ <=> L-Histidinal + NADH + H+ (R03012, EC 1.1.1.23). Catalysed by histidinol dehydrogenase: hisD (OM794_08315).
10) L-Histidinal => L-Histidine. L-Histidinal + H2O + NAD+ <=> L-Histidine + NADH + H+ (R01163, EC 1.1.1.23). Catalysed by histidinol dehydrogenase: hisD.

[Reaction sequence 3]
1) Chorismate => Anthranilate. Chorismate + Ammonia <=> Anthranilate + Pyruvate + H2O (R00985, EC 4.1.3.27). Catalysed by anthranilate synthase component I: OM794_08895; anthranilate synthase component II: OM794_08890, OM794_13980. Alternatively: Chorismate + L-Glutamine <=> Anthranilate + Pyruvate + L-Glutamate (R00986, EC 4.1.3.27). Catalysed by anthranilate synthase component I: OM794_08895; anthranilate synthase component II: OM794_08890, OM794_13980.
2) Anthranilate => N-(5-Phospho-D-ribosyl)anthranilate. N-(5-Phospho-D-ribosyl)anthranilate + Diphosphate <=> Anthranilate + 5-Phospho-alpha-D-ribose 1-diphosphate (R01073, EC 2.4.2.18). Catalysed by anthranilate phosphoribosyltransferase: trpD (OM794_13975).
3) N-(5-Phospho-D-ribosyl)anthranilate <=> 1-(2-Carboxyphenylamino)-1-deoxy-D-ribulose 5-phosphate (R03509, EC 5.3.1.24). Catalysed by phosphoribosylanthranilate isomerase: OM794_12205.
4) 1-(2-Carboxyphenylamino)-1-deoxy-D-ribulose 5-phosphate => Indoleglycerol phosphate. 1-(2-Carboxyphenylamino)-1-deoxy-D-ribulose 5-phosphate <=> Indoleglycerol phosphate + CO2 + H2O (R03508, EC 4.1.1.48). Catalysed by indole-3-glycerol phosphate synthase: trpC (OM794_13970).
5) Indoleglycerol phosphate => L-Tryptophan. L-Serine + Indoleglycerol phosphate <=> L-Tryptophan + D-Glyceraldehyde 3-phosphate + H2O (R02722, EC 4.2.1.20). Catalysed by tryptophan synthase alpha chain: trpA (OM794_12195), trpA (OM794_14935); tryptophan synthase beta chain: trpB (OM794_12200), trpB (OM794_14940).

[Reaction sequence 4]
1) Glycerone phosphate <=> D-Glyceraldehyde 3-phosphate. D-Glyceraldehyde 3-phosphate <=> Glycerone phosphate (R01015, EC 5.3.1.1). Catalysed by triosephosphate isomerase (TIM): tpiA (OM794_01900).
2) D-Glyceraldehyde 3-phosphate <=> 3-Phospho-D-glyceroyl phosphate. D-Glyceraldehyde 3-phosphate + Orthophosphate + NAD+ <=> 3-Phospho-D-glyceroyl phosphate + NADH + H+ (R01061, EC 1.2.1.12). Catalysed by glyceraldehyde 3-phosphate dehydrogenase (phosphorylating): OM794_12430, gap (OM794_13230).
3) 3-Phospho-D-glyceroyl phosphate <=> 3-Phospho-D-glycerate. ATP + 3-Phospho-D-glycerate <=> ADP + 3-Phospho-D-glyceroyl phosphate (R01512, EC 2.7.2.3). Catalysed by phosphoglycerate kinase: OM794_02120.
4) 3-Phospho-D-glycerate <=> 2-Phospho-D-glycerate. 2-Phospho-D-glycerate <=> 3-Phospho-D-glycerate (R01518, EC 5.4.2.11, 5.4.2.12). Catalysed by 2,3-bisphosphoglycerate-dependent phosphoglycerate mutase: OM794_07475; 2,3-bisphosphoglycerate-independent phosphoglycerate mutase: gpmI (OM794_00160).
5) 2-Phospho-D-glycerate <=> Phosphoenolpyruvate. 2-Phospho-D-glycerate <=> Phosphoenolpyruvate + H2O (R00658, EC 4.2.1.11). Catalysed by enolase 1/2/3: eno (OM794_03700).
6) Phosphoenolpyruvate => Pyruvate. ATP + Pyruvate <=> ADP + Phosphoenolpyruvate (R00200, EC 2.7.1.40). Catalysed by pyruvate kinase: pyk (OM794_13235), pyk (OM794_16830).

[Reaction sequence 5]
1) L-Aspartate => 4-Phospho-L-aspartate. ATP + L-Aspartate <=> ADP + 4-Phospho-L-aspartate (R00480, EC 2.7.2.4). Catalysed by aspartate kinase: OM794_03745.
2) 4-Phospho-L-aspartate => L-Aspartate 4-semialdehyde. L-Aspartate 4-semialdehyde + Orthophosphate + NADP+ <=> 4-Phospho-L-aspartate + NADPH + H+ (R02291, EC 1.2.1.11). Catalysed by aspartate-semialdehyde dehydrogenase: asd (OM794_12225).
3) L-Aspartate 4-semialdehyde => L-Homoserine. L-Homoserine + NAD+ <=> L-Aspartate 4-semialdehyde + NADH + H+ (R01773, EC 1.1.1.3). Catalysed by homoserine dehydrogenase: OM794_02455. Alternatively: L-Homoserine + NADP+ <=> L-Aspartate 4-semialdehyde + NADPH + H+ (R01775, EC 1.1.1.3). Catalysed by homoserine dehydrogenase: OM794_02455.
4) L-Homoserine => O-Phospho-L-homoserine. ATP + L-Homoserine <=> ADP + O-Phospho-L-homoserine (R01771, EC 2.7.1.39). Catalysed by homoserine kinase type II: OM794_17685.
5) O-Phospho-L-homoserine => L-Threonine. O-Phospho-L-homoserine + H2O <=> L-Threonine + Orthophosphate (R01466, EC 4.2.3.1). Catalysed by threonine synthase: thrC (OM794_02460).

[Reaction sequence 6]
1) L-Glutamate => N-Acetyl-L-glutamate. Acetyl-CoA + L-Glutamate <=> CoA + N-Acetyl-L-glutamate (R00259, EC 2.3.1.1). Catalysed by amino-acid N-acetyltransferase: argA (OM794_03920); N-acetylglutamate synthase: OM794_14830.
2) N-Acetyl-L-glutamate => N-Acetyl-L-glutamate 5-phosphate. ATP + N-Acetyl-L-glutamate <=> ADP + N-Acetyl-L-glutamate 5-phosphate (R02649, EC 2.7.2.8). Catalysed by acetylglutamate kinase: argB (OM794_02580).
3) N-Acetyl-L-glutamate 5-phosphate => N-Acetyl-L-glutamate 5-semialdehyde. N-Acetyl-L-glutamate 5-semialdehyde + Orthophosphate + NADP+ <=> N-Acetyl-L-glutamate 5-phosphate + NADPH + H+ (R03443, EC 1.2.1.38). Catalysed by N-acetyl-gamma-glutamyl-phosphate reductase: argC (OM794_23120).
4) N-Acetyl-L-glutamate 5-semialdehyde => N-Acetylornithine. N-Acetylornithine + 2-Oxoglutarate <=> N-Acetyl-L-glutamate 5-semialdehyde + L-Glutamate (R02283, EC 2.6.1.11). Catalysed by acetylornithine/N-succinyldiaminopimelate aminotransferase: OM794_15470.
5) N-Acetylornithine => L-Ornithine. N-Acetylornithine + H2O <=> Acetate + L-Ornithine (R00669, EC 3.5.1.16). Catalysed by acetylornithine deacetylase: argE (OM794_01210), argE (OM794_20220), argE (OM794_21770).

[Reaction sequence 7]
1) D-Fructose 6-phosphate + D-Glyceraldehyde 3-phosphate <=> D-Erythrose 4-phosphate + D-Xylulose 5-phosphate (R01067, EC 2.2.1.1). Catalysed by transketolase: tkt (OM794_02140).
2) D-Erythrose 4-phosphate + D-Fructose 6-phosphate <=> Sedoheptulose 7-phosphate + D-Glyceraldehyde 3-phosphate. Sedoheptulose 7-phosphate + D-Glyceraldehyde 3-phosphate <=> D-Erythrose 4-phosphate + D-Fructose 6-phosphate (R08575, EC 2.2.1.2). Catalysed by transaldolase: tal (OM794_05925).
3) Sedoheptulose 7-phosphate + D-Glyceraldehyde 3-phosphate <=> D-Ribose 5-phosphate + D-Xylulose 5-phosphate (R01641, EC 2.2.1.1). Catalysed by transketolase: tkt.
4) D-Xylulose 5-phosphate <=> D-Ribulose 5-phosphate. D-Ribulose 5-phosphate <=> D-Xylulose 5-phosphate (R01529, EC 5.1.3.1). Catalysed by ribulose-phosphate 3-epimerase: rpe (OM794_14000).
5) D-Ribulose 5-phosphate <=> D-Ribose 5-phosphate. D-Ribose 5-phosphate <=> D-Ribulose 5-phosphate (R01056, EC 5.3.1.6). Catalysed by ribose 5-phosphate isomerase A: rpiA (OM794_00105); ribose 5-phosphate isomerase B: OM794_15595.

[Reaction sequence 8]
1) Oxaloacetate + Acetyl-CoA => Citrate. Citrate + CoA <=> Acetyl-CoA + H2O + Oxaloacetate (R00351, EC 2.3.3.1, 2.3.3.5). Catalysed by citrate synthase: gltA (OM794_06025), OM794_20390; 2-methylcitrate synthase: prpC (OM794_13895).
2) Citrate => Isocitrate. Citrate <=> cis-Aconitate + H2O (R01325, EC 4.2.1.3). Catalysed by aconitate hydratase A / 2-methylisocitrate dehydratase: acnA (OM794_17885). Then: Isocitrate <=> cis-Aconitate + H2O (R01900, EC 4.2.1.3). Catalysed by aconitate hydratase A / 2-methylisocitrate dehydratase: acnA. Alternatively: Citrate <=> Isocitrate (R01324, EC 4.2.1.3). Catalysed by aconitate hydratase A / 2-methylisocitrate dehydratase: acnA.
3) Isocitrate => 2-Oxoglutarate. Isocitrate + NADP+ <=> Oxalosuccinate + NADPH + H+ (R01899, EC 1.1.1.42). Catalysed by isocitrate dehydrogenase: OM794_06280. Then: Oxalosuccinate <=> 2-Oxoglutarate + CO2 (R00268, EC 1.1.1.42). Catalysed by isocitrate dehydrogenase: OM794_06280. Alternatively: Isocitrate + NADP+ <=> 2-Oxoglutarate + CO2 + NADPH + H+ (R00267, EC 1.1.1.42). Catalysed by isocitrate dehydrogenase: OM794_06280. Alternatively: Isocitrate + NAD+ <=> 2-Oxoglutarate + CO2 + NADH + H+ (R00709, EC 1.1.1.41). Catalysed by isocitrate dehydrogenase (NAD+): OM794_16335.

[Reaction sequence 9]
1) 3-Phospho-D-glycerate <=> 3-Phosphonooxypyruvate. 3-Phospho-D-glycerate + NAD+ <=> 3-Phosphonooxypyruvate + NADH + H+ (R01513, EC 1.1.1.95). Catalysed by D-3-phosphoglycerate dehydrogenase / 2-oxoglutarate reductase: OM794_15245, serA (OM794_21430), OM794_22485.
2) 3-Phosphonooxypyruvate <=> O-Phospho-L-serine. O-Phospho-L-serine + 2-Oxoglutarate <=> 3-Phosphonooxypyruvate + L-Glutamate (R04173, EC 2.6.1.52). Catalysed by phosphoserine aminotransferase: serC (OM794_09790).
3) O-Phospho-L-serine => L-Serine. O-Phospho-L-serine + H2O <=> L-Serine + Orthophosphate (R00582, EC 3.1.3.3). Catalysed by phosphoserine phosphatase: serB (OM794_07880).

[Reaction sequence 10 (genes listed for only part of it)]
1) L-Aspartate => 4-Phospho-L-aspartate. Reaction R00480 (OM794_03745), as in step 1 of reaction sequence 5.
2) 4-Phospho-L-aspartate => L-Aspartate 4-semialdehyde. Reaction R02291 (asd), as in step 2 of reaction sequence 5.
3) L-Aspartate 4-semialdehyde => (2S,4S)-4-Hydroxy-2,3,4,5-tetrahydrodipicolinate. L-Aspartate 4-semialdehyde + Pyruvate <=> (2S,4S)-4-Hydroxy-2,3,4,5-tetrahydrodipicolinate + H2O (R10147, EC 4.3.3.7). Catalysed by 4-hydroxy-tetrahydrodipicolinate synthase: OM794_15000, dapA (OM794_17275), dapA (OM794_19300).
4) (2S,4S)-4-Hydroxy-2,3,4,5-tetrahydrodipicolinate => 2,3,4,5-Tetrahydrodipicolinate. 2,3,4,5-Tetrahydrodipicolinate + NAD+ + H2O <=> (2S,4S)-4-Hydroxy-2,3,4,5-tetrahydrodipicolinate + NADH + H+ (R04198, EC 1.17.1.8). Catalysed by 4-hydroxy-tetrahydrodipicolinate reductase: dapB (OM794_01850). Alternatively: 2,3,4,5-Tetrahydrodipicolinate + NADP+ + H2O <=> (2S,4S)-4-Hydroxy-2,3,4,5-tetrahydrodipicolinate + NADPH + H+ (R04199, EC 1.17.1.8). Catalysed by 4-hydroxy-tetrahydrodipicolinate reductase: dapB.
5) 2,3,4,5-Tetrahydrodipicolinate => N-Succinyl-2-L-amino-6-oxoheptanedioate. Succinyl-CoA + 2,3,4,5-Tetrahydrodipicolinate + H2O <=> CoA + N-Succinyl-2-L-amino-6-oxoheptanedioate (R04365, EC 2.3.1.117). Catalysed by 2,3,4,5-tetrahydropyridine-2,6-dicarboxylate N-succinyltransferase: dapD (OM794_02655).
6) N-Succinyl-2-L-amino-6-oxoheptanedioate => N-Succinyl-LL-2,6-diaminoheptanedioate. N-Succinyl-LL-2,6-diaminoheptanedioate + 2-Oxoglutarate <=> N-Succinyl-2-L-amino-6-oxoheptanedioate + L-Glutamate (R04475, EC 2.6.1.17). Catalysed by acetylornithine/N-succinyldiaminopimelate aminotransferase: OM794_15470; N-succinyldiaminopimelate aminotransferase: dapC (OM794_02665).
7) N-Succinyl-LL-2,6-diaminoheptanedioate => LL-2,6-Diaminoheptanedioate. N-Succinyl-LL-2,6-diaminoheptanedioate + H2O <=> Succinate + LL-2,6-Diaminoheptanedioate (R02734, EC 3.5.1.18). Catalysed by succinyl-diaminopimelate desuccinylase: dapE (OM794_02650).
8) LL-2,6-Diaminoheptanedioate <=> meso-2,6-Diaminoheptanedioate (R02735, EC 5.1.1.7). Catalysed by diaminopimelate epimerase: dapF (OM794_21910).
9) meso-2,6-Diaminoheptanedioate => L-Lysine. Reaction R00451. No gene is listed for this step.

[Reaction sequence 11 (genes listed for only part of it)]
1) L-Aspartate => 4-Phospho-L-aspartate. Reaction R00480 (OM794_03745), as in step 1 of reaction sequence 5.
2) 4-Phospho-L-aspartate => L-Aspartate 4-semialdehyde. Reaction R02291 (asd), as in step 2 of reaction sequence 5.
3) L-Aspartate 4-semialdehyde => L-Homoserine. Reaction R01773 (OM794_02455), as in step 3 of reaction sequence 5. Alternatively: Reaction R01775 (OM794_02455), as in step 3 of reaction sequence 5.
4) L-Homoserine => O-Succinyl-L-homoserine. Succinyl-CoA + L-Homoserine <=> CoA + O-Succinyl-L-homoserine (R01777, EC 2.3.1.46). Catalysed by homoserine O-acetyltransferase/O-succinyltransferase: OM794_02035, OM794_03540.
5) O-Succinyl-L-homoserine => L-Cystathionine. Reaction R03260. No gene is listed for this step.
6) From the product of step 3: L-Homoserine => O-Phospho-L-homoserine. Reaction R01771 (OM794_17685), as in step 4 of reaction sequence 5.
7) O-Phospho-L-homoserine => L-Cystathionine. Reaction R13363. No gene is listed for this step.
8) L-Cystathionine => L-Homocysteine. L-Cystathionine + H2O <=> L-Homocysteine + Ammonia + Pyruvate (R01286, EC 4.4.1.13). Catalysed by cysteine-S-conjugate beta-lyase: OM794_02315.
9) L-Homocysteine => L-Methionine. 5-Methyltetrahydrofolate + L-Homocysteine <=> Tetrahydrofolate + L-Methionine (R00946, EC 2.1.1.13). Catalysed by 5-methyltetrahydrofolate--homocysteine methyltransferase: metH (OM794_11000). Alternatively: 5-Methyltetrahydropteroyltri-L-glutamate + L-Homocysteine <=> Tetrahydropteroyltri-L-glutamate + L-Methionine (R04405, EC 2.1.1.14). Catalysed by 5-methyltetrahydropteroyltriglutamate--homocysteine methyltransferase: metE (OM794_17455).

[Reaction sequence 12 (genes listed for only part of it)]
1) Pyruvate => (S)-2-Acetolactate. (S)-2-Acetolactate + CO2 <=> 2 Pyruvate (R00226, EC 2.2.1.6). Catalysed by acetolactate synthase I/II/III large subunit: OM794_04840, OM794_10175, OM794_17830, OM794_18600; acetolactate synthase I/III small subunit: ilvN (OM794_17825).
2) (S)-2-Acetolactate => 3-Hydroxy-3-methyl-2-oxobutanoic acid. Reaction R05071. No gene is listed for this step.
3) 3-Hydroxy-3-methyl-2-oxobutanoic acid => (R)-2,3-Dihydroxy-3-methylbutanoate. Reaction R04440. No gene is listed for this step.
4) (R)-2,3-Dihydroxy-3-methylbutanoate => 3-Methyl-2-oxobutanoic acid. (R)-2,3-Dihydroxy-3-methylbutanoate <=> 3-Methyl-2-oxobutanoic acid + H2O (R04441, EC 4.2.1.9). Catalysed by dihydroxy-acid dehydratase: ilvD (OM794_06830), ilvD (OM794_14660).
5) 3-Methyl-2-oxobutanoic acid <=> L-Valine. L-Valine + 2-Oxoglutarate <=> 3-Methyl-2-oxobutanoic acid + L-Glutamate (R01214, EC 2.6.1.42). Catalysed by branched-chain amino acid aminotransferase: OM794_02915, OM794_03415.
6) New starting compound: 2-Oxobutanoate => (S)-2-Aceto-2-hydroxybutanoate. Pyruvate + 2-Oxobutanoate <=> (S)-2-Aceto-2-hydroxybutanoate + CO2 (R08648, EC 2.2.1.6). Catalysed by acetolactate synthase I/II/III large subunit: OM794_04840, OM794_10175, OM794_17830, OM794_18600; acetolactate synthase I/III small subunit: ilvN.
7) (S)-2-Aceto-2-hydroxybutanoate => (R)-3-Hydroxy-3-methyl-2-oxopentanoate. Reaction R05069. No gene is listed for this step.
8) (R)-3-Hydroxy-3-methyl-2-oxopentanoate => (R)-2,3-Dihydroxy-3-methylpentanoate. Reaction R05068. No gene is listed for this step.
9) (R)-2,3-Dihydroxy-3-methylpentanoate => (S)-3-Methyl-2-oxopentanoic acid. (R)-2,3-Dihydroxy-3-methylpentanoate <=> (S)-3-Methyl-2-oxopentanoic acid + H2O (R05070, EC 4.2.1.9). Catalysed by dihydroxy-acid dehydratase: ilvD.
10) (S)-3-Methyl-2-oxopentanoic acid <=> L-Isoleucine. L-Isoleucine + 2-Oxoglutarate <=> (S)-3-Methyl-2-oxopentanoic acid + L-Glutamate (R02199, EC 2.6.1.42). Catalysed by branched-chain amino acid aminotransferase: OM794_02915, OM794_03415.

[Reaction sequence 13 (genes listed for only part of it)]
1) L-Glutamate => N-Acetyl-L-glutamate. Reaction R00259 (argA, OM794_14830), as in step 1 of reaction sequence 6.
2) N-Acetyl-L-glutamate => N-Acetyl-L-glutamate 5-phosphate. Reaction R02649 (argB), as in step 2 of reaction sequence 6.
3) N-Acetyl-L-glutamate 5-phosphate => N-Acetyl-L-glutamate 5-semialdehyde. Reaction R03443 (argC), as in step 3 of reaction sequence 6.
4) N-Acetyl-L-glutamate 5-semialdehyde => N-Acetylornithine. Reaction R02283 (OM794_15470), as in step 4 of reaction sequence 6.
5) N-Acetylornithine + Carbamoyl phosphate => N-Acetyl-L-citrulline. Reaction R07245. No gene is listed for this step.
6) N-Acetyl-L-citrulline => L-Citrulline. N-Acetyl-L-citrulline + H2O <=> Acetate + L-Citrulline (R09107, EC 3.5.1.16). Catalysed by acetylornithine deacetylase: argE.
7) L-Citrulline + L-Aspartate => N-(L-Arginino)succinate. ATP + L-Citrulline + L-Aspartate <=> AMP + Diphosphate + N-(L-Arginino)succinate (R01954, EC 6.3.4.5). Catalysed by argininosuccinate synthase: OM794_09675.
8) N-(L-Arginino)succinate => L-Arginine + Fumarate. Reaction R01086. No gene is listed for this step.

[Reaction sequence 14 (genes listed for only part of it)]
1) Pyruvate => (R)-2-Methylmalate. Reaction R07399. No gene is listed for this step.
2) (R)-2-Methylmalate => 2-Methylmaleate. (R)-2-Methylmalate <=> 2-Methylmaleate + H2O (R03896, EC 4.2.1.35). Catalysed by 3-isopropylmalate/(R)-2-methylmalate dehydratase large subunit: leuC (OM794_12240); 3-isopropylmalate/(R)-2-methylmalate dehydratase small subunit: leuD (OM794_03060), leuD (OM794_12235).
3) 2-Methylmaleate => D-erythro-3-Methylmalate. 2-Methylmaleate + H2O <=> D-erythro-3-Methylmalate (R03898, EC 4.2.1.35). Catalysed by 3-isopropylmalate/(R)-2-methylmalate dehydratase large subunit: leuC; 3-isopropylmalate/(R)-2-methylmalate dehydratase small subunit: leuD.
4) D-erythro-3-Methylmalate => 2-Oxobutanoate. 2-Oxobutanoate + CO2 + NADH + H+ <=> D-erythro-3-Methylmalate + NAD+ (R00994, EC 1.1.1.85). Catalysed by 3-isopropylmalate dehydrogenase: leuB (OM794_12230).

[Reaction sequence 15 (genes listed for only part of it)]
1) L-Methionine => S-Adenosyl-L-methionine. Orthophosphate + Diphosphate + S-Adenosyl-L-methionine <=> ATP + L-Methionine + H2O (R00177, EC 2.5.1.6). Catalysed by S-adenosylmethionine synthetase: metK (OM794_02145).
2) S-Adenosyl-L-methionine => S-Adenosyl-L-homocysteine. Reaction R10404. No gene is listed for this step.
3) S-Adenosyl-L-homocysteine => S-Ribosyl-L-homocysteine. S-Adenosyl-L-homocysteine + H2O <=> S-Ribosyl-L-homocysteine + Adenine (R00194, EC 3.2.2.9). Catalysed by adenosylhomocysteine nucleosidase: mtnN (OM794_10690).
4) S-Ribosyl-L-homocysteine => L-Homocysteine. S-Ribosyl-L-homocysteine <=> (S)-4,5-Dihydroxypentane-2,3-dione + L-Homocysteine (R01291, EC 4.4.1.21). Catalysed by S-ribosylhomocysteine lyase: OM794_16385.
5) L-Homocysteine => L-Cystathionine. Reaction R10305. No gene is listed for this step.
6) L-Cystathionine => L-Cysteine. Reaction R01001. No gene is listed for this step.

[Reaction sequence 16 (genes listed for only part of it)]
1) Chorismate <=> Prephenate (R01715, EC 5.4.99.5). Catalysed by chorismate mutase / prephenate dehydratase: pheA (OM794_09795).
2) Prephenate => L-Arogenate. Reaction R01731. No gene is listed for this step.
3) L-Arogenate => L-Tyrosine. L-Arogenate + NAD+ <=> L-Tyrosine + CO2 + NADH + H+ (R00732, EC 1.3.1.43). Catalysed by cyclohexadieny/prephenate dehydrogenase / 3-phosphoshikimate 1-carboxyvinyltransferase: OM794_09800.

[Reaction sequence 17 (genes listed for only part of it)]
1) D-Ribulose 5-phosphate + Formaldehyde <=> D-arabino-Hex-3-ulose 6-phosphate. Reaction R05338. No gene is listed for this step.
2) D-arabino-Hex-3-ulose 6-phosphate <=> D-Fructose 6-phosphate. Reaction R05339. No gene is listed for this step.
3) D-Fructose 6-phosphate <=> D-Fructose 1,6-bisphosphate. ATP + D-Fructose 6-phosphate <=> ADP + D-Fructose 1,6-bisphosphate (R00756, EC 2.7.1.11). Catalysed by ATP-dependent phosphofructokinase / diphosphate-dependent phosphofructokinase: OM794_09665.
4) D-Fructose 1,6-bisphosphate <=> D-Glyceraldehyde 3-phosphate. D-Fructose 1,6-bisphosphate <=> Glycerone phosphate + D-Glyceraldehyde 3-phosphate (R01068, EC 4.1.2.13). Catalysed by fructose-bisphosphate aldolase, class II: fba (OM794_02115); fructose-bisphosphate aldolase, class I: OM794_19135.

[Reaction sequence 18 (genes listed for only part of it)]
1) L-Glutamate => L-Glutamyl 5-phosphate. ATP + L-Glutamate <=> ADP + L-Glutamyl 5-phosphate (R00239, EC 2.7.2.11). Catalysed by glutamate 5-kinase: proB (OM794_01620).
2) L-Glutamyl 5-phosphate => L-Glutamate 5-semialdehyde. Reaction R03313. No gene is listed for this step.
3) L-Glutamate 5-semialdehyde => (S)-1-Pyrroline-5-carboxylate. L-Glutamate 5-semialdehyde <=> (S)-1-Pyrroline-5-carboxylate + H2O (R03314). Non-enzymatic.
4) (S)-1-Pyrroline-5-carboxylate => L-Proline. L-Proline + NADP+ <=> (S)-1-Pyrroline-5-carboxylate + NADPH + H+ (R01251, EC 1.5.1.2). Catalysed by pyrroline-5-carboxylate reductase: proC (OM794_02045).

[Further reactions]
* L-Threonine => 2-Oxobutanoate. L-Threonine <=> 2-Oxobutanoate + Ammonia (R00996, EC 4.3.1.19). Catalysed by threonine dehydratase: ilvA (OM794_00110).
* Carbamoyl phosphate + L-Ornithine => L-Citrulline. Carbamoyl phosphate + L-Ornithine <=> Orthophosphate + L-Citrulline (R01398, EC 2.1.3.3). Catalysed by ornithine carbamoyltransferase: argF (OM794_13800).
* Prephenate => Phenylpyruvate. Prephenate <=> Phenylpyruvate + H2O + CO2 (R01373, EC 4.2.1.51). Catalysed by chorismate mutase / prephenate dehydratase: pheA.
* Phenylpyruvate => L-Phenylalanine. L-Phenylalanine + 2-Oxoglutarate <=> Phenylpyruvate + L-Glutamate (R00694, EC 2.6.1.1, 2.6.1.9). Catalysed by aspartate aminotransferase: OM794_12135; histidinol-phosphate aminotransferase: OM794_03420, hisC.
* Prephenate => 3-(4-Hydroxyphenyl)pyruvate. Prephenate + NAD+ <=> 3-(4-Hydroxyphenyl)pyruvate + CO2 + NADH + H+ (R01728, EC 1.3.1.12). Catalysed by cyclohexadieny/prephenate dehydrogenase / 3-phosphoshikimate 1-carboxyvinyltransferase: OM794_09800.
* 3-(4-Hydroxyphenyl)pyruvate => L-Tyrosine. L-Tyrosine + 2-Oxoglutarate <=> 3-(4-Hydroxyphenyl)pyruvate + L-Glutamate (R00734, EC 2.6.1.1, 2.6.1.9). Catalysed by aspartate aminotransferase: OM794_12135; histidinol-phosphate aminotransferase: OM794_03420, hisC.
* L-Arogenate => L-Phenylalanine. L-Arogenate <=> L-Phenylalanine + H2O + CO2 (R00691, EC 4.2.1.51). Catalysed by chorismate mutase / prephenate dehydratase: pheA.
* L-Serine => O-Acetyl-L-serine. L-Serine + Acetyl-CoA <=> O-Acetyl-L-serine + CoA (R00586, EC 2.3.1.30). Catalysed by serine O-acetyltransferase: cysE (OM794_03325).
* D-Ribose 5-phosphate => 5-Phospho-alpha-D-ribose 1-diphosphate. ATP + D-Ribose 5-phosphate <=> AMP + 5-Phospho-alpha-D-ribose 1-diphosphate (R01049, EC 2.7.6.1). Catalysed by ribose-phosphate pyrophosphokinase: OM794_15110.
* L-Aspartate 4-semialdehyde => L-2,4-Diaminobutanoate. L-Glutamate + L-Aspartate 4-semialdehyde <=> 2-Oxoglutarate + L-2,4-Diaminobutanoate (R06977, EC 2.6.1.76). Catalysed by diaminobutyrate-2-oxoglutarate transaminase: ectB (OM794_10935).
* 3-Methyl-2-oxobutanoic acid => alpha-Isopropylmalate. alpha-Isopropylmalate + CoA <=> Acetyl-CoA + 3-Methyl-2-oxobutanoic acid + H2O (R01213, EC 2.3.3.13). Catalysed by 2-isopropylmalate synthase: leuA (OM794_07920), OM794_16285.
* alpha-Isopropylmalate => (2R,3S)-3-Isopropylmalate. (2R,3S)-3-Isopropylmalate <=> alpha-Isopropylmalate (R10170, EC 4.2.1.33). Catalysed by 3-isopropylmalate/(R)-2-methylmalate dehydratase large subunit: leuC; 3-isopropylmalate/(R)-2-methylmalate dehydratase small subunit: leuD.
* (2R,3S)-3-Isopropylmalate => 4-Methyl-2-oxopentanoate. (2R,3S)-3-Isopropylmalate + NAD+ <=> 4-Methyl-2-oxopentanoate + CO2 + NADH + H+ (R10052, EC 1.1.1.85). Catalysed by 3-isopropylmalate dehydrogenase: leuB.
* L-Aspartate <=> Oxaloacetate. L-Aspartate + 2-Oxoglutarate <=> Oxaloacetate + L-Glutamate (R00355, EC 2.6.1.1). Catalysed by aspartate aminotransferase: OM794_12135.
* L-Glutamate => L-Glutamine. ATP + L-Glutamate + Ammonia <=> ADP + Orthophosphate + L-Glutamine (R00253, EC 6.3.1.2). Catalysed by glutamine synthetase: glnA (OM794_01100), OM794_19510.
* L-Glutamine => L-Glutamate. 2 L-Glutamate + NADP+ <=> L-Glutamine + 2-Oxoglutarate + NADPH + H+ (R00114, EC 1.4.1.13). Catalysed by glutamate synthase (NADPH) large chain: gltB (OM794_03680); glutamate synthase (NADPH) small chain: OM794_03685.
* L-Threonine <=> Glycine. L-Threonine <=> Glycine + Acetaldehyde (R00751, EC 4.1.2.48). Catalysed by threonine aldolase: ltaE (OM794_04745), OM794_14510.
* Glycine <=> L-Serine. 5,10-Methylenetetrahydrofolate + Glycine + H2O <=> Tetrahydrofolate + L-Serine (R00945, EC 2.1.2.1). Catalysed by glycine hydroxymethyltransferase: OM794_06560, OM794_20505.
* L-Serine => Pyruvate. L-Serine <=> Pyruvate + Ammonia (R00220, EC 4.3.1.17, 4.3.1.19). Catalysed by L-serine dehydratase: OM794_16075, OM794_20475; threonine dehydratase: ilvA.
* 2-Oxoglutarate <=> L-Glutamate. L-Alanine + 2-Oxoglutarate <=> Pyruvate + L-Glutamate (R00258, EC 2.6.1.2). Catalysed by alanine-synthesizing transaminase: OM794_06390.
* (S)-1-Pyrroline-5-carboxylate => L-Proline. L-Proline + NAD+ <=> (S)-1-Pyrroline-5-carboxylate + NADH + H+ (R01248, EC 1.5.1.2). Catalysed by pyrroline-5-carboxylate reductase: proC.
* O-Acetyl-L-serine => S-Sulfo-L-cysteine. O-Acetyl-L-serine + Thiosulfate <=> S-Sulfo-L-cysteine + Acetate (R03132, EC 2.5.1.144). Catalysed by S-sulfo-L-cysteine synthase (O-acetyl-L-serine-dependent): cysM (OM794_08850).
* L-Histidinol => L-Histidine. L-Histidinol + 2 NAD+ + H2O <=> L-Histidine + 2 NADH + 2 H+ (R01158, EC 1.1.1.23). Catalysed by histidinol dehydrogenase: hisD.
* L-Leucine <=> 4-Methyl-2-oxopentanoate. L-Leucine + 2-Oxoglutarate <=> 4-Methyl-2-oxopentanoate + L-Glutamate (R01090, EC 2.6.1.42). Catalysed by branched-chain amino acid aminotransferase: OM794_02915, OM794_03415.

This pathway is Biosynthesis of amino acids - Halomonas sp. BDJS001.
KEGG pathway habd01230
Class: Pathway map

[Modules complete in this genome]
* Serine biosynthesis, glycerate-3P => serine (M00020)
* Shikimate pathway, phosphoenolpyruvate + erythrose-4P => chorismate (M00022)
* Tryptophan biosynthesis, chorismate => tryptophan (M00023)
* Histidine biosynthesis, PRPP => histidine (M00026)
* Ornithine biosynthesis, glutamate => ornithine (M00028)
* Ectoine biosynthesis, aspartate => ectoine (M00033)
* Citrate cycle, first carbon oxidation, oxaloacetate => 2-oxoglutarate (M00010)
* Glycolysis, core module involving three-carbon compounds (M00002)
* PRPP biosynthesis, ribose-5P => PRPP (M00005)
* Pentose phosphate pathway, non-oxidative phase, fructose-6P => ribose-5P (M00007)
* Threonine biosynthesis, aspartate => homoserine => threonine (M00018)
* Leucine biosynthesis, 2-oxoisovalerate => 2-oxoisocaproate (M00432)
